Alanine and Aspartate Metabolism in Escherichia coli str. K-12 substr. MG1655
Subsystem of iML1515_old (hongzhonglu/AlphaGEM), a genome-scale metabolic model of Escherichia coli str. K-12 substr. MG1655. It holds 9 reactions and 13 genes.

1. alanine racemase (ALAR), EC 5.1.1.1
   L-Alanine <=> D-Alanine  (cytosol)
   Genes: dadX or alr

2. D-Amino acid dehydrogenase (DAAD), EC 1.4.99.1
   H2O + D-Alanine + FAD => Pyruvate + FADH2 + Ammonium  (cytosol)
   Genes: dadA

3. L-alanine transaminase (ALATA_L), EC 2.6.1.2
   2-Oxoglutarate + L-Alanine <=> L-Glutamate + Pyruvate  (cytosol)
   Genes: alaA or alaC

4. aspartate transaminase (ASPTA), EC 2.6.1.1
   2-Oxoglutarate + L-Aspartate <=> L-Glutamate + Oxaloacetate  (cytosol)
   Genes: aspC or tyrB

5. L-asparaginase (ASNNpp), EC 3.5.1.1, 3.5.1.38, 3.5.5.4
   L-Asparagine + H2O => L-Aspartate + Ammonium  (periplasm)
   Genes: ansB

6. L-aspartase (ASPT), EC 4.3.1.1
   L-Aspartate => Fumarate + Ammonium  (cytosol)
   Genes: aspA

7. L-asparaginase (ASNN), EC 3.5.1.1, 3.5.1.38, 3.5.5.4
   L-Asparagine + H2O => L-Aspartate + Ammonium  (cytosol)
   Genes: ansA or iaaA

8. asparagine synthetase (ASNS2), EC 6.3.1.1, 6.3.5.4
   ATP + L-Aspartate + Ammonium => L-Asparagine + Diphosphate + H+ + AMP  (cytosol)
   Genes: asnA or asnB

9. asparagine synthase (glutamine-hydrolysing) (ASNS1), EC 6.3.5.4
   H2O + ATP + L-Aspartate + L-Glutamine => Diphosphate + L-Asparagine + H+ + AMP + L-Glutamate  (cytosol)
   Genes: asnB

Genes: dadX, alr, alaA, alaC, aspC, tyrB, aspA, ansA, iaaA, asnA, asnB, ansB, dadA